One subsystem of Stanieria-Cyanosphaera (paromita98/RECONSTRUCTION-OF-GENOME-SCALE-METABOLIC-MODEL), a genome-scale metabolic model of Stanieria cyanosphaera: 3 reactions and 1 gene.

1. Phosphatidylcholine:retinol-(cellular-retinol-binding-protein) O-acyltransferase, EC 2.3.1.135
   Lecithin + Retinol-(cellular-retinol-binding-protein) <=> 3-Lysolecithin + Retinyl-ester-(cellular-retinol-binding-protein)  (cytosol)
   Genes: NC_019748_1_2654878_2654201
   KEGG R04514; MetaNetX MNXR108939

2. phosphatidylcholine:retinol O-acyltransferase, EC 2.3.1.135
   Retinol + Lecithin <=> 3-Lysolecithin + Retinyl ester  (cytosol)
   Genes: NC_019748_1_2654878_2654201
   KEGG R08387; MetaNetX MNXR111932

3. phosphatidylcholine:retinol O-acyltransferase, EC 2.3.1.135
   11-cis-Retinol + Palmitoylphosphatidylcholine <=> 3-Lysolecithin + 11-cis-Retinyl palmitate  (cytosol)
   Genes: NC_019748_1_2654878_2654201
   KEGG R08389; MetaNetX MNXR111934

Subsystem: the visual cycle I (vertebrates)